One subsystem of SRR9220747.asm1 (Gibbons-Lab/2021_microbiome_course_data), a genome-scale metabolic model of an organism or community that the file does not name: 11 reactions and 15 genes.
The model file names no subsystems; reactions are grouped by the subsystem or pathway that their identifiers have in BiGG, VMH, KEGG or MetaCyc, so a group may be only a fragment of its pathway.

reaction | equation | compartment | EC | gene rule | PMID
(S)-alpha-hydroxyglutarate dehydrogenase | (S)-2-Hydroxyglutarate + NAD+ <-> 2-Oxoglutarate + H+ + NADH | cytosol | 1.1.1.272, 1.1.1.399 | k141_22_74 | -
Glycerate kinase | ATP + (R)-Glycerate -> D-Glycerate 2-phosphate + ADP + H+ | cytosol | 2.7.1.165, 2.7.1.31 | k141_10_36 | -
Homoserine dehydrogenase  NADH   irreversible | L-Aspartate 4-semialdehyde + H+ + NADH -> L-Homoserine + NAD+ | cytosol | 1.1.1.3 | k141_16_91 | -
Phosphoglycerate dehydrogenase | 3-Phospho-D-glycerate + NAD+ -> 3-Phosphohydroxypyruvate + H+ + NADH | cytosol | 1.1.1.95 | k141_19_37 or k141_22_74 or k141_23_365 | -
Phosphoserine transaminase | 3-Phosphohydroxypyruvate + L-Glutamate -> 2-Oxoglutarate + O-Phospho-L-serine | cytosol | 2.6.1.52 | k141_23_452 | -
Phosphoserine phosphatase (L-serine) | H2O + O-Phospho-L-serine -> Phosphate + L-Serine | cytosol | 3.1.3.3 | k141_33_86 or k141_9_27 or (k141_23_65 and k141_33_86) | -
Glycine hydroxymethyltransferase, reversible | L-Serine + 5,6,7,8-Tetrahydrofolate <-> Glycine + H2O + 5,10-Methylenetetrahydrofolate | cytosol | 2.1.2.1 | k141_33_485 | -
L-serine deaminase | L-Serine -> Ammonium + Pyruvate | cytosol | 4.3.1.15, 4.3.1.17, 4.3.1.19 | k141_14_4 or k141_33_198 | -
Phospho-L-serine phosphatase (periplasmic) | H2O + O-Phospho-L-serine -> Phosphate + L-Serine | periplasm | 3.1.3.3 | k141_26_6 | -
D-serine deaminase | D-Serine -> Ammonium + Pyruvate | cytosol | 4.3.1.18 | k141_33_198 | -
L-threonine dehydrogenase | NAD+ + L-Threonine -> L-2-Amino-3-oxobutanoate + H+ + NADH | cytosol | 1.1.1.103 | k141_33_387 or k141_4_69 | -

Subsystem: Glycine and Serine Metabolism